# Biosynthesis of nucleotide sugars - Nocardioides sp. S5-5
KEGG pathway nocs01250
Organism: Nocardioides sp. S5-5
Derived from the reference map by orthology, which does not show that the pathway is active here.
Only part of this genome's gene assignments is listed here.
Class: Pathway map

UDP-GlcNAc biosynthesis, prokaryotes, Fru-6P => UDP-GlcNAc (module M00909, complete in this genome):
1. D-Fructose 6-phosphate => D-Glucosamine 6-phosphate. L-Glutamine + D-Fructose 6-phosphate <=> L-Glutamate + D-Glucosamine 6-phosphate (R00768, EC 2.6.1.16). Catalysed by glutamine---fructose-6-phosphate transaminase (isomerizing): glmS (ACUP6Y_05235), glmS (ACUP6Y_23245).
2. D-Glucosamine 6-phosphate => alpha-D-Glucosamine 1-phosphate. Reaction R02060.
3. alpha-D-Glucosamine 1-phosphate => N-Acetyl-alpha-D-glucosamine 1-phosphate. Acetyl-CoA + alpha-D-Glucosamine 1-phosphate <=> CoA + N-Acetyl-alpha-D-glucosamine 1-phosphate (R05332, EC 2.3.1.157). Catalysed by bifunctional UDP-N-acetylglucosamine pyrophosphorylase / glucosamine-1-phosphate N-acetyltransferase: glmU (ACUP6Y_19750).
4. N-Acetyl-alpha-D-glucosamine 1-phosphate => UDP-N-acetyl-alpha-D-glucosamine. UTP + N-Acetyl-alpha-D-glucosamine 1-phosphate <=> Diphosphate + UDP-N-acetyl-alpha-D-glucosamine (R00416, EC 2.7.7.23). Catalysed by bifunctional UDP-N-acetylglucosamine pyrophosphorylase / glucosamine-1-phosphate N-acetyltransferase: glmU.

Modules complete in this genome:
- UDP-GlcNAc biosynthesis, prokaryotes, Fru-6P => UDP-GlcNAc (M00909)
